A KEGG organism pathway
Organism: Bifidobacterium bifidum BGN4 (Prokaryotes > Bacteria > Actinomycetota > Bifidobacterium)
The steps and any description are KEGG's general ones. This genome's genes are matched to them by orthology.

Reaction sequence 1:
(1) L-Glutamate => N-Acetyl-L-glutamate. Acetyl-CoA + L-Glutamate <=> CoA + N-Acetyl-L-glutamate (R00259, EC 2.3.1.1). Catalysed by glutamate N-acetyltransferase / amino-acid N-acetyltransferase: argJ (BBB_1088).
(2) N-Acetyl-L-glutamate => N-Acetyl-L-glutamate 5-phosphate. ATP + N-Acetyl-L-glutamate <=> ADP + N-Acetyl-L-glutamate 5-phosphate (R02649, EC 2.7.2.8). Catalysed by acetylglutamate kinase: argB (BBB_1087).
(3) N-Acetyl-L-glutamate 5-phosphate => N-Acetyl-L-glutamate 5-semialdehyde. N-Acetyl-L-glutamate 5-semialdehyde + Orthophosphate + NADP+ <=> N-Acetyl-L-glutamate 5-phosphate + NADPH + H+ (R03443, EC 1.2.1.38). Catalysed by N-acetyl-gamma-glutamyl-phosphate reductase: argC (BBB_1089).
(4) N-Acetyl-L-glutamate 5-semialdehyde => N-Acetylornithine. N-Acetylornithine + 2-Oxoglutarate <=> N-Acetyl-L-glutamate 5-semialdehyde + L-Glutamate (R02283, EC 2.6.1.11). Catalysed by acetylornithine/N-succinyldiaminopimelate aminotransferase: argD (BBB_1086).
(5) N-Acetylornithine <=> L-Ornithine. N-Acetylornithine + L-Glutamate <=> L-Ornithine + N-Acetyl-L-glutamate (R02282, EC 2.3.1.35). Catalysed by glutamate N-acetyltransferase / amino-acid N-acetyltransferase: argJ.

Reaction sequence 2:
(1) Carbamoyl phosphate + L-Ornithine => L-Citrulline. Carbamoyl phosphate + L-Ornithine <=> Orthophosphate + L-Citrulline (R01398, EC 2.1.3.3). Catalysed by ornithine carbamoyltransferase: argF (BBB_1085).
(2) L-Citrulline + L-Aspartate => N-(L-Arginino)succinate. ATP + L-Citrulline + L-Aspartate <=> AMP + Diphosphate + N-(L-Arginino)succinate (R01954, EC 6.3.4.5). Catalysed by argininosuccinate synthase: argG (BBB_1083).
(3) N-(L-Arginino)succinate => L-Arginine + Fumarate. N-(L-Arginino)succinate <=> Fumarate + L-Arginine (R01086, EC 4.3.2.1). Catalysed by argininosuccinate lyase: argH (BBB_1075).

Reaction sequence 3 (genes listed for only part of it):
(1) Ammonia => L-Glutamine. ATP + L-Glutamate + Ammonia <=> ADP + Orthophosphate + L-Glutamine (R00253, EC 6.3.1.2). Catalysed by glutamine synthetase: glnA (BBB_0680), glnA (BBB_0512).
(2) L-Glutamine => Carbamoyl phosphate. 2 ATP + L-Glutamine + HCO3- + H2O <=> 2 ADP + Orthophosphate + L-Glutamate + Carbamoyl phosphate (R00575, EC 6.3.5.5). Catalysed by carbamoyl-phosphate synthase large subunit: carB (BBB_1268); carbamoyl-phosphate synthase small subunit: carA (BBB_1269).
(3) Carbamoyl phosphate => L-Citrulline. Reaction R01398 (argF), as in step 1 of reaction sequence 2.
(4) L-Citrulline => N-(L-Arginino)succinate. Reaction R01954 (argG), as in step 2 of reaction sequence 2.
(5) N-(L-Arginino)succinate => L-Arginine. Reaction R01086 (argH), as in step 3 of reaction sequence 2.
(6) L-Arginine => CO2 + Ammonia. Reaction R13308. No gene is listed for this step.

Further reactions:
- L-Glutamate <=> Ammonia. L-Glutamate + NADP+ + H2O <=> 2-Oxoglutarate + Ammonia + NADPH + H+ (R00248, EC 1.4.1.4). Catalysed by glutamate dehydrogenase (NADP+): gdh (BBB_0019).
- L-Glutamine => Ammonia. L-Glutamine + H2O <=> L-Glutamate + Ammonia (R00256, EC 6.3.5.5). Catalysed by carbamoyl-phosphate synthase large subunit: carB; carbamoyl-phosphate synthase small subunit: carA.
- 2-Oxoglutarate => L-Glutamate. L-Alanine + 2-Oxoglutarate <=> Pyruvate + L-Glutamate (R00258, EC 2.6.1.2). Catalysed by alanine-synthesizing transaminase: BBB_0844.
- 2-Oxoglutarate => L-Glutamate. L-Aspartate + 2-Oxoglutarate <=> Oxaloacetate + L-Glutamate (R00355, EC 2.6.1.1). Catalysed by aspartate aminotransferase: aspC (BBB_0239); aspartate aminotransferase: patA (BBB_0274).

Compounds on the reference map, across all species:
CO2; Ammonia; L-Glutamate; 2-Oxoglutarate; L-Aspartate; L-Arginine; L-Glutamine; L-Ornithine; Urea; Fumarate; Carbamoyl phosphate; L-Citrulline; N-Acetylornithine; N-Acetyl-L-glutamate; Urea-1-carboxylate; N-Acetyl-L-glutamate 5-semialdehyde; N-(L-Arginino)succinate; N-Acetyl-L-glutamate 5-phosphate; N-Acetyl-L-citrulline; LysW-L-glutamate; LysW-L-glutamyl 5-phosphate; LysW-L-glutamate 5-semialdehyde; LysW-L-ornithine

Name of this pathway: Arginine biosynthesis - Bifidobacterium bifidum BGN4
KEGG pathway bbf00220
Class: Metabolism > Amino acid metabolism

Modules complete in this genome:
- Ornithine biosynthesis, glutamate => ornithine (M00028)
- Arginine biosynthesis, ornithine => arginine (M00844)

Related pathways:
- Citrate cycle (TCA cycle); Pyrimidine metabolism; Alanine, aspartate and glutamate metabolism; Arginine and proline metabolism; D-Amino acid metabolism; Nitrogen metabolism
